One subsystem of EMBL GEMs Bordetella hinzii F582, a genome-scale metabolic model of Bordetella hinzii F582: 15 reactions and 21 genes.
The model file names no subsystems; reactions are grouped by the subsystem or pathway that their identifiers have in BiGG, VMH, KEGG or MetaCyc, so a group may be only a fragment of its pathway.

- D-Glycerate 2-phosphate <=> H2O + Phosphoenolpyruvate in the cytosol. Enolase (EC 4.2.1.11), encoded by eno [WP_029578661_1] or WP_029581320.1.
- ADP + H+ + Phosphoenolpyruvate => ATP + Pyruvate in the cytosol. Pyruvate kinase (EC 2.7.1.40), encoded by WP_029578703.1 or WP_029581554.1.
- CoA + NAD+ + Pyruvate => Acetyl-CoA + CO2 + NADH in the cytosol. Pyruvate dehydrogenase (EC 2.3.1.12), encoded by (lpdA [WP_029578623_1] and WP_029579485.1 and aceE [WP_029579486_1]) or (WP_029579484.1 and WP_029579485.1 and aceE [WP_029579486_1]).
- ATP + H2O + Pyruvate => AMP + 2 H+ + Phosphoenolpyruvate + Phosphate in the cytosol. Phosphoenolpyruvate synthase (EC 2.7.9.2), encoded by ppsA [WP_029581189_1].
- D-Fructose 1,6-bisphosphate <=> Dihydroxyacetone phosphate + Glyceraldehyde 3-phosphate in the cytosol. Fructose-bisphosphate aldolase (EC 4.1.2.13), encoded by fba [WP_029577510_1].
- Dihydroxyacetone phosphate <=> Glyceraldehyde 3-phosphate in the cytosol. Triose-phosphate isomerase (EC 5.3.1.1), encoded by tpiA [WP_029579103_1].
- Glyceraldehyde 3-phosphate + NAD+ + Phosphate <=> 3-Phospho-D-glyceroyl phosphate + H+ + NADH in the cytosol. Glyceraldehyde-3-phosphate dehydrogenase (EC 1.2.1.59), encoded by gap [WP_029577552_1].
- 3-Phospho-D-glycerate + ATP <=> 3-Phospho-D-glyceroyl phosphate + ADP in the cytosol. Phosphoglycerate kinase (EC 2.7.2.3), encoded by EL326_RS00545 [WP_029577551_1].
- D-Fructose 1,6-bisphosphate + H2O => D-Fructose 6-phosphate + Phosphate in the cytosol. Fructose-bisphosphatase (EC 3.1.3.11), encoded by EL326_RS22945 [WP_029579256_1] or EL326_RS07500 [WP_029579677_1].
- D-Glucose 6-phosphate <=> D-Fructose 6-phosphate in the cytosol. Glucose-6-phosphate isomerase (EC 5.3.1.9), encoded by WP_029578304.1.
- GTP + Oxaloacetate => CO2 + GDP + Phosphoenolpyruvate in the cytosol. PEPCK re (EC 4.1.1.32), encoded by EL326_RS03285 [WP_029580681_1].
- D-Glycerate 2-phosphate <=> 3-Phospho-D-glycerate in the cytosol. Phosphoglycerate mutase (EC 5.4.2.12), encoded by gpmA [WP_029577925_1] or EL326_RS22545 [WP_029579180_1].
- Glycogen + Phosphate => D-Glucose 1-phosphate in the cytosol. Glycogen phosphorylase, no gene assigned.
- ATP + D-Glucose 1-phosphate + H+ => ADPglucose + Diphosphate in the cytosol. Glucose-1-phosphate adenylyltransferase (EC 2.7.7.27), encoded by galU [WP_029578970_1].
- ADPglucose => ADP + Glycogen + H+ in the cytosol. Glycogen synthase (ADPGlc) (EC 2.4.1.21), encoded by WP_029577715.1.

Genes: eno, WP_029581320.1, fba, EL326_RS22945, EL326_RS07500, gap, WP_029577715.1, galU, lpdA, WP_029579485.1, aceE, WP_029579484.1, EL326_RS03285, WP_029578304.1, EL326_RS00545, gpmA, EL326_RS22545, ppsA, WP_029578703.1, WP_029581554.1, tpiA

Subsystem: Glycolysis / Gluconeogenesis